One subsystem of Generated from BioCyc Pathway/Genome Database (bernardnguyen/RetSynth), a genome-scale metabolic model of an organism or community that the file does not name: 3 reactions and 4 genes.

1. RXN-9908
   H+ + 3-chlorotoluene + NADH + oxygen → 3-chlorobenzyl alcohol + NAD+ + H2O  (CCO-CYTOSOL)
   Genes: G-2061 and G-2062

2. 3-chlorobenzyl alcohol dehydrogenase, EC 1.1.1.90
   3-chlorobenzyl alcohol + NAD+ → H+ + 3-chlorobenzaldehyde + NADH  (CCO-CYTOSOL)
   Genes: G-2063

3. Chlorobenzaldehyde dehydrogenase (NAD+), EC 1.2.1.28
   3-chlorobenzaldehyde + H2O + NAD+ → 3-chlorobenzoate + NADH + 2 H+  (CCO-CYTOSOL)
   Genes: G-2065

Genes: G-2063, G-2061, G-2062, G-2065

Subsystem: 3-chlorotoluene degradation II